The Consensus Genome-Scale Metabolic Model of Yeast (hongzhonglu/digital_cell_course): Transport [er, g]
Organism: Saccharomyces cerevisiae S288C
40 reactions.

reaction | equation | compartment | EC | gene rule | PMID
ceramide-2' (sphinganine:n-C24:0OH) transport | ceramide-2' (C24) [endoplasmic reticulum] <-> ceramide-2' (C24) [Golgi] | several | - | - | 12484746
ceramide-2' (sphinganine:n-C26:0OH) transport | ceramide-2' (C26) [endoplasmic reticulum] <-> ceramide-2' (C26) [Golgi] | several | - | - | 12484746
ceramide-3 (Phytosphingosine:n-C24:0OH) transport | ceramide-3 (C24) [endoplasmic reticulum] <-> ceramide-3 (C24) [Golgi] | several | - | - | 12484746
ceramide-3 (Phytosphingosine:n-C26:0OH) transport | ceramide-3 (C26) [endoplasmic reticulum] <-> ceramide-3 (C26) [Golgi] | several | - | - | 12484746
ceramide transport | ceramide-1 (C24) [Golgi] <-> ceramide-1 (C24) [endoplasmic reticulum] | several | - | - | -
ceramide transport | ceramide-2 (C24) [Golgi] <-> ceramide-2 (C24) [endoplasmic reticulum] | several | - | - | -
ceramide transport | ceramide-4 (C24) [Golgi] <-> ceramide-4 (C24) [endoplasmic reticulum] | several | - | - | -
ceramide transport | ceramide-1 (C26) [Golgi] <-> ceramide-1 (C26) [endoplasmic reticulum] | several | - | - | -
ceramide transport | ceramide-2 (C26) [Golgi] <-> ceramide-2 (C26) [endoplasmic reticulum] | several | - | - | -
ceramide transport | ceramide-4 (C26) [Golgi] <-> ceramide-4 (C26) [endoplasmic reticulum] | several | - | - | -
IPC transport | inositol-P-ceramide A (C24) [Golgi] <-> inositol-P-ceramide A (C24) [endoplasmic reticulum] | several | - | - | -
IPC transport | inositol-P-ceramide B (C24) [Golgi] <-> inositol-P-ceramide B (C24) [endoplasmic reticulum] | several | - | - | -
IPC transport | inositol-P-ceramide B' (C24) [Golgi] <-> inositol-P-ceramide B' (C24) [endoplasmic reticulum] | several | - | - | -
IPC transport | inositol-P-ceramide C (C24) [Golgi] <-> inositol-P-ceramide C (C24) [endoplasmic reticulum] | several | - | - | -
IPC transport | inositol-P-ceramide D (C24) [Golgi] <-> inositol-P-ceramide D (C24) [endoplasmic reticulum] | several | - | - | -
IPC transport | inositol-P-ceramide A (C26) [Golgi] <-> inositol-P-ceramide A (C26) [endoplasmic reticulum] | several | - | - | -
IPC transport | inositol-P-ceramide B (C26) [Golgi] <-> inositol-P-ceramide B (C26) [endoplasmic reticulum] | several | - | - | -
IPC transport | inositol-P-ceramide B' (C26) [Golgi] <-> inositol-P-ceramide B' (C26) [endoplasmic reticulum] | several | - | - | -
IPC transport | inositol-P-ceramide C (C26) [Golgi] <-> inositol-P-ceramide C (C26) [endoplasmic reticulum] | several | - | - | -
IPC transport | inositol-P-ceramide D (C26) [Golgi] <-> inositol-P-ceramide D (C26) [endoplasmic reticulum] | several | - | - | -
M(IP)2C transport | inositol phosphomannosylinositol phosphoceramide A (C24) [Golgi] <-> inositol phosphomannosylinositol phosphoceramide A (C24) [endoplasmic reticulum] | several | - | - | -
M(IP)2C transport | inositol phosphomannosylinositol phosphoceramide B (C24) [Golgi] <-> inositol phosphomannosylinositol phosphoceramide B (C24) [endoplasmic reticulum] | several | - | - | -
M(IP)2C transport | inositol phosphomannosylinositol phosphoceramide B' (C24) [Golgi] <-> inositol phosphomannosylinositol phosphoceramide B' (C24) [endoplasmic reticulum] | several | - | - | -
M(IP)2C transport | inositol phosphomannosylinositol phosphoceramide C (C24) [Golgi] <-> inositol phosphomannosylinositol phosphoceramide C (C24) [endoplasmic reticulum] | several | - | - | -
M(IP)2C transport | inositol phosphomannosylinositol phosphoceramide D (C24) [Golgi] <-> inositol phosphomannosylinositol phosphoceramide D (C24) [endoplasmic reticulum] | several | - | - | -
M(IP)2C transport | inositol phosphomannosylinositol phosphoceramide A (C26) [Golgi] <-> inositol phosphomannosylinositol phosphoceramide A (C26) [endoplasmic reticulum] | several | - | - | -
M(IP)2C transport | inositol phosphomannosylinositol phosphoceramide B (C26) [Golgi] <-> inositol phosphomannosylinositol phosphoceramide B (C26) [endoplasmic reticulum] | several | - | - | -
M(IP)2C transport | inositol phosphomannosylinositol phosphoceramide B' (C26) [Golgi] <-> inositol phosphomannosylinositol phosphoceramide B' (C26) [endoplasmic reticulum] | several | - | - | -
M(IP)2C transport | inositol phosphomannosylinositol phosphoceramide C (C26) [Golgi] <-> inositol phosphomannosylinositol phosphoceramide C (C26) [endoplasmic reticulum] | several | - | - | -
M(IP)2C transport | inositol phosphomannosylinositol phosphoceramide D (C26) [Golgi] <-> inositol phosphomannosylinositol phosphoceramide D (C26) [endoplasmic reticulum] | several | - | - | -
MIPC transport | mannosylinositol phosphorylceramide A (C24) [Golgi] <-> mannosylinositol phosphorylceramide A (C24) [endoplasmic reticulum] | several | - | - | -
MIPC transport | mannosylinositol phosphorylceramide B (C24) [Golgi] <-> mannosylinositol phosphorylceramide B (C24) [endoplasmic reticulum] | several | - | - | -
MIPC transport | mannosylinositol phosphorylceramide B' (C24) [Golgi] <-> mannosylinositol phosphorylceramide B' (C24) [endoplasmic reticulum] | several | - | - | -
MIPC transport | mannosylinositol phosphorylceramide C (C24) [Golgi] <-> mannosylinositol phosphorylceramide C (C24) [endoplasmic reticulum] | several | - | - | -
MIPC transport | mannosylinositol phosphorylceramide D (C24) [Golgi] <-> mannosylinositol phosphorylceramide D (C24) [endoplasmic reticulum] | several | - | - | -
MIPC transport | mannosylinositol phosphorylceramide A (C26) [Golgi] <-> mannosylinositol phosphorylceramide A (C26) [endoplasmic reticulum] | several | - | - | -
MIPC transport | mannosylinositol phosphorylceramide B (C26) [Golgi] <-> mannosylinositol phosphorylceramide B (C26) [endoplasmic reticulum] | several | - | - | -
MIPC transport | mannosylinositol phosphorylceramide B' (C26) [Golgi] <-> mannosylinositol phosphorylceramide B' (C26) [endoplasmic reticulum] | several | - | - | -
MIPC transport | mannosylinositol phosphorylceramide C (C26) [Golgi] <-> mannosylinositol phosphorylceramide C (C26) [endoplasmic reticulum] | several | - | - | -
MIPC transport | mannosylinositol phosphorylceramide D (C26) [Golgi] <-> mannosylinositol phosphorylceramide D (C26) [endoplasmic reticulum] | several | - | - | -